One subsystem of EMBL GEMs Rhizobium leguminosarum bv trifolii WSM1689, a genome-scale metabolic model of Rhizobium leguminosarum bv trifolii WSM1689: 9 reactions and 13 genes.
The model file names no subsystems; reactions are grouped by the subsystem or pathway that their identifiers have in BiGG, VMH, KEGG or MetaCyc, so a group may be only a fragment of its pathway.

- Acetate + ATP <-> Acetyl phosphate + ADP in the cytosol. Acetate kinase (EC 2.7.2.15), encoded by WP_025394032.1 or WP_025395895.1.
- Acetate + ATP + Coenzyme A -> Acetyl-CoA + AMP + Diphosphate in the cytosol. Acetyl-CoA synthetase (EC 6.2.1.1), encoded by WP_025393204.1 or WP_025396486.1.
- Acetol + H+ + Nicotinamide adenine dinucleotide phosphate - reduced -> (S)-Propane-1,2-diol + Nicotinamide adenine dinucleotide phosphate in the cytosol. Aldose reductase (acetol), no gene assigned.
- Reduced glutathione + D-Lactaldehyde + Nicotinamide adenine dinucleotide <-> H+ + (R)-S-Lactoylglutathione + Nicotinamide adenine dinucleotide - reduced in the cytosol. D-Lactaldehyde NAD+ oxidoreductase (glutathione-formylating), encoded by WP_025396591.1 or WP_025397058.1.
- H+ + Oxaloacetate -> CO2 + Pyruvate in the cytosol. Oxaloacetate decarboxylase (EC 4.1.1.3), encoded by WP_025396069.1.
- Coenzyme A + H+ + Pyruvate + Flavodoxin (oxidized) - obsolete -> Acetyl-CoA + CO2 + Flavodoxin (reduced) - obsolete in the cytosol. Pyruvate flavodoxin oxidoreductase (EC 1.2.7.-, 1.2.7.1), encoded by WP_025393939.1 and WP_025394193.1.
- H+ + H2O + 1.5 O2 + Phosphate + Pyruvate -> Acetyl phosphate + CO2 + 2 Hydrogen peroxide in the cytosol. Pyruvate Oxidase (2), encoded by WP_025396606.1.
- Acetaldehyde + H+ + Nicotinamide adenine dinucleotide - reduced -> Ethanol + Nicotinamide adenine dinucleotide in the cytosol. Alcohol dehydrogenase  reverse rxn  acetaldehyde   ethanol (EC 1.1.1.71), encoded by WP_025393772.1 or WP_025395347.1.
- Ethanol + Nicotinamide adenine dinucleotide <-> Acetaldehyde + H+ + Nicotinamide adenine dinucleotide - reduced in the cytosol. Alcohol dehydrogenase (ethanol) (EC 1.1.1.71), encoded by WP_025393772.1 or WP_025395347.1 or WP_025397058.1 or WP_025397100.1.

Genes: WP_025394032.1, WP_025395895.1, WP_025393204.1, WP_025396486.1, WP_025393772.1, WP_025395347.1, WP_025397058.1, WP_025397100.1, WP_025396591.1, WP_025396069.1, WP_025393939.1, WP_025394193.1, WP_025396606.1

Subsystem: Pyruvate metabolism